One subsystem of Lactobacillus rhamnosus MTCC 5462 (Tjmoutinho/Lactobacillus), a genome-scale metabolic model of Lacticaseibacillus rhamnosus MTCC 5462: 4 reactions and 10 genes.
The model file names no subsystems; reactions are grouped by the subsystem or pathway that their identifiers have in BiGG, VMH, KEGG or MetaCyc, so a group may be only a fragment of its pathway.

reaction | equation | compartment | EC | gene rule | PMID
Palmitoyl-CoA:retinol O-acyltransferase | Palmitoyl-CoA + Retinol ⇌ CoA + Retinol palmitate | cytosol | 2.3.1.76 | 947828_._9_._peg_._3099 or 947828_._9_._peg_._3100 | -
Acyl-CoA:retinol O-acyltransferase | Retinol + Acyl-CoA ⇌ CoA + H+ + Retinyl ester | cytosol | 2.3.1.76 | 947828_._9_._peg_._3099 or 947828_._9_._peg_._3100 | -
Retinol:NAD+ oxidoreductase | NAD + Retinol ⇌ NADH + H+ + Retinal | cytosol | 1.1.1.1, 1.1.1.105 | 947828_._9_._peg_._1733 or 947828_._9_._peg_._1734 or 947828_._9_._peg_._1735 or 947828_._9_._peg_._1736 or 947828_._9_._peg_._2797 or 947828_._9_._peg_._2798 or 947828_._9_._peg_._2799 or 947828_._9_._peg_._2800 | -
Palmitoyl-CoA:retinol O-acyltransferase | Palmitoyl-CoA + 11-cis-Retinol ⇌ CoA + 11-cis-Retinyl palmitate | cytosol | 2.3.1.76 | 947828_._9_._peg_._3099 or 947828_._9_._peg_._3100 | -

Genes: 947828_._9_._peg_._3099, 947828_._9_._peg_._3100, 947828_._9_._peg_._1733, 947828_._9_._peg_._1734, 947828_._9_._peg_._1735, 947828_._9_._peg_._1736, 947828_._9_._peg_._2797, 947828_._9_._peg_._2798, 947828_._9_._peg_._2799, 947828_._9_._peg_._2800

Subsystem: Retinol metabolism